Klebsiella_SEED_model (itsamit/GCM): Retinol metabolism
Organism: an organism or community that the file does not name
6 reactions and 7 genes.
The model file names no subsystems; reactions are grouped by the subsystem or pathway that their identifiers have in BiGG, VMH, KEGG or MetaCyc, so a group may be only a fragment of its pathway.

reaction | equation | compartment | EC | gene rule | PMID
rxn01701_c0: Palmitoyl-CoA:retinol O-acyltransferase | Palmitoyl-CoA + Retinol <-> CoA + Retinol palmitate | cytosol_0 | 2.3.1.76 | fig|6666666.1000593.peg.4444 | -
rxn06160_c0: Acyl-CoA:retinol O-acyltransferase | Retinol + Acyl-CoA <-> CoA + H+ + Retinyl ester | cytosol_0 | 2.3.1.76 | fig|6666666.1000593.peg.4444 | -
rxn01530_c0: Retinol:NAD+ oxidoreductase | NAD + Retinol <-> NADH + H+ + Retinal | cytosol_0 | 1.1.1.1, 1.1.1.105 | fig|6666666.1000593.peg.1232 or fig|6666666.1000593.peg.3458 or fig|6666666.1000593.peg.432 or fig|6666666.1000593.peg.3682 or fig|6666666.1000593.peg.3398 | -
rxn01529_c0: retinal:NAD+ oxidoreductase | H2O + NAD + Retinal <-> NADH + 2 H+ + Tretin M | cytosol_0 | 1.2.1.36 | fig|6666666.1000593.peg.3395 | -
rxn11892_c0: Palmitoyl-CoA:retinol O-acyltransferase | Palmitoyl-CoA + 11-cis-Retinol <-> CoA + 11-cis-Retinyl palmitate | cytosol_0 | 2.3.1.76 | fig|6666666.1000593.peg.4444 | -
rxn11896_c0: retinal:NAD+ oxidoreductase | H2O + NAD + 9-cis-Retinal <-> NADH + 2 H+ + 9-cis-Retinoic acid | cytosol_0 | 1.2.1.36 | fig|6666666.1000593.peg.3395 | -

Genes: fig|6666666.1000593.peg.4444, fig|6666666.1000593.peg.1232, fig|6666666.1000593.peg.3458, fig|6666666.1000593.peg.432, fig|6666666.1000593.peg.3682, fig|6666666.1000593.peg.3398, fig|6666666.1000593.peg.3395